One subsystem of Terrisporobacter.1_gf (freiburgermsu/MSCommunity), a genome-scale metabolic model of an organism or community that the file does not name: 14 reactions and 18 genes.
The model file names no subsystems; reactions are grouped by the subsystem or pathway that their identifiers have in BiGG, VMH, KEGG or MetaCyc, so a group may be only a fragment of its pathway.

- ATP + Oxaloacetate → ADP + CO2 + Phosphoenolpyruvate in the cytosol. ATP:oxaloacetate carboxy-lyase (transphosphorylating;phosphoenolpyruvate-forming) (EC 4.1.1.49), encoded by a039c1ac15b3f4bc5cf1db8a5f1cc0fd_3943.
- ADP + Phosphoenolpyruvate + H+ → ATP + Pyruvate in the cytosol. ATP:pyruvate 2-O-phosphotransferase (EC 2.7.1.40), encoded by a039c1ac15b3f4bc5cf1db8a5f1cc0fd_1854.
- NAD + L-Lactate ⇌ NADH + Pyruvate + H+ in the cytosol. (S)-Lactate:NAD+ oxidoreductase (EC 1.1.1.27), encoded by a039c1ac15b3f4bc5cf1db8a5f1cc0fd_629 or a039c1ac15b3f4bc5cf1db8a5f1cc0fd_1832.
- Pyruvate + TPP + H+ → CO2 + 2-Hydroxyethyl-ThPP in the cytosol. pyruvate:thiamin diphosphate acetaldehydetransferase (decarboxylating) (EC 1.2.4.1, 2.2.1.6, 4.1.1.1), encoded by a039c1ac15b3f4bc5cf1db8a5f1cc0fd_3864 or a039c1ac15b3f4bc5cf1db8a5f1cc0fd_2906.
- CoA + Pyruvate + 2 Oxidizedferredoxin → CO2 + Acetyl-CoA + H+ + 2 Reducedferredoxin in the cytosol. pyruvate:ferredoxin 2-oxidoreductase (CoA-acetylating) (EC 1.2.7.-, 1.2.7.1), encoded by a039c1ac15b3f4bc5cf1db8a5f1cc0fd_535 or a039c1ac15b3f4bc5cf1db8a5f1cc0fd_2011 or a039c1ac15b3f4bc5cf1db8a5f1cc0fd_1996.
- 2-Phospho-D-glycerate ⇌ H2O + Phosphoenolpyruvate in the cytosol. 2-phospho-D-glycerate hydro-lyase (phosphoenolpyruvate-forming) (EC 4.2.1.11), encoded by a039c1ac15b3f4bc5cf1db8a5f1cc0fd_2068.
- NAD + Phosphate + Glyceraldehyde3-phosphate ⇌ NADH + H+ + 1,3-Bisphospho-D-glycerate in the cytosol. D-Glyceraldehyde-3-phosphate:NAD+ oxidoreductase(phosphorylating) (EC 1.2.1.12, 1.2.1.59), encoded by a039c1ac15b3f4bc5cf1db8a5f1cc0fd_700.
- ATP + 3-Phosphoglycerate ⇌ ADP + 1,3-Bisphospho-D-glycerate in the cytosol. ATP:3-phospho-D-glycerate 1-phosphotransferase (EC 2.7.2.3), encoded by a039c1ac15b3f4bc5cf1db8a5f1cc0fd_1024.
- Glyceraldehyde3-phosphate ⇌ Glycerone-phosphate in the cytosol. D-glyceraldehyde-3-phosphate aldose-ketose-isomerase (EC 5.3.1.1), encoded by a039c1ac15b3f4bc5cf1db8a5f1cc0fd_1628.
- 2-Phospho-D-glycerate ⇌ 3-Phosphoglycerate in the cytosol. 2-Phospho-D-glycerate 2,3-phosphomutase (EC 5.4.2.1, 5.4.2.11, 5.4.2.12), encoded by a039c1ac15b3f4bc5cf1db8a5f1cc0fd_3045.
- NAD + Ethanol ⇌ NADH + H+ + Acetaldehyde in the cytosol. Ethanol:NAD+ oxidoreductase (EC 1.1.1.1, 1.1.1.71), encoded by a039c1ac15b3f4bc5cf1db8a5f1cc0fd_7.
- H2O + NAD + Acetaldehyde → NADH + Acetate + 2 H+ in the cytosol. Acetaldehyde:NAD+ oxidoreductase (EC 1.2.1.3, 1.2.1.5), encoded by a039c1ac15b3f4bc5cf1db8a5f1cc0fd_1511.
- D-Glucose ⇌ beta-D-Glucose in the cytosol. D-glucose 1-epimerase (EC 5.1.3.3), encoded by a039c1ac15b3f4bc5cf1db8a5f1cc0fd_2030.
- ATP + ALPHA-D-GLUCOSE ⇌ ADP + H+ + 6-O-phosphonato-alpha-D-glucopyranose in the cytosol. ATP:alpha-D-glucose 6-phosphotransferase (EC 2.7.1.1, 2.7.1.2), encoded by a039c1ac15b3f4bc5cf1db8a5f1cc0fd_226.

Subsystem: Glycolysis / Gluconeogenesis